Cardiolipin Biosynthesis CL(20:3(11Z,14Z,17Z)/16:1(9Z)/22:6(4Z,7Z,10Z,13Z,16Z,19Z)/14:0) (SMP0688696)

Organism: Rattus norvegicus
Category: Metabolite Pathway / Metabolic

Description:
Cardiolipin (CL) is an important component of the inner mitochondrial membrane where it constitutes about 20% of the total lipid composition. It is essential for the optimal function of numerous enzymes that are involved in mitochondrial energy metabolism (Wikipedia). Cardiolipin biosynthesis occurs mainly in the mitochondria, but there also exists an alternative synthesis route for CDP-diacylglycerol that takes place in the endoplasmic reticulum. This second route may supplement this pathway. All membrane-localized enzymes are coloured dark green in the image. First, dihydroxyacetone phosphate (or glycerone phosphate) from glycolysis is used by the cytosolic enzyme glycerol-3-phosphate dehydrogenase [NAD(+)] to synthesize sn-glycerol 3-phosphate. Second, the mitochondrial outer membrane enzyme glycerol-3-phosphate acyltransferase esterifies an acyl-group to the sn-1 position of sn-glycerol 3-phosphate to form 1-acyl-sn-glycerol 3-phosphate (lysophosphatidic acid or LPA). Third, the enzyme 1-acyl-sn-glycerol-3-phosphate acyltransferase converts LPA into phosphatidic acid (PA or 1,2-diacyl-sn-glycerol 3-phosphate) by esterifying an acyl-group to the sn-2 position of the glycerol backbone. PA is then transferred to the inner mitochondrial membrane to continue cardiolipin synthesis. Fourth, magnesium-dependent phosphatidate cytidylyltransferase catalyzes the conversion of PA into CDP-diacylglycerol. Fifth, CDP-diacylglycerol--glycerol-3-phosphate 3-phosphatidyltransferase synthesizes phosphatidylglycerophosphate (PGP). Sixth, phosphatidylglycerophosphatase and protein-tyrosine phosphatase dephosphorylates PGP to form phosphatidylglycerol (PG). Last, cardiolipin synthase catalyzes the synthesis of cardiolipin by transferring a phosphatidyl group from a second CDP-diacylglycerol to PG. It requires a divalent metal cation cofactor.

References:
PMID 15057822, PMID 22673903, PMID 15489334, PMID 15632090